EMBL GEMs Turicimonas muris YL45: Murein Recycling
Organism: Turicimonas muris YL45
30 reactions and 17 genes.
The model file names no subsystems; reactions are grouped by the subsystem or pathway that their identifiers have in BiGG, VMH, KEGG or MetaCyc, so a group may be only a fragment of its pathway.

- H2O + Two disacharide linked murein units, pentapeptide crosslinked tetrapeptide (A2pm->D-ala) (middle of chain) -> Two linked disacharide pentapeptide and tetrapeptide murein units (uncrosslinked, middle of chain) in the periplasm. Murein D,D-endopeptidase (murein5px4p) (periplasm), encoded by I5Q81_RS11850 [WP_066591463_1] or WP_084081631.1.
- H2O + Three disacharide linked murein units (tetrapeptide crosslinked tetrapeptide (A2pm->D-ala) & tetrapeptide corsslinked tetrapeptide (A2pm->D-ala)) (middle of chain) -> Three disacharide linked murein units (tetrapeptide crosslinked tetrapeptide (A2pm->D-ala), one uncrosslinked tetrapaptide) (middle of chain) in the periplasm. Murein D,D-endopeptidase (murein4px4px4p) (periplasm), encoded by I5Q81_RS11850 [WP_066591463_1] or WP_084081631.1.
- Three disacharide linked murein units (tetrapeptide crosslinked tetrapeptide (A2pm->D-ala), one uncrosslinked tetrapaptide) (middle of chain) -> N-Acetyl-D-glucosamine(anhydrous)N-Acetylmuramyl-tetrapeptide + Two disacharide linked murein units, tetrapeptide corsslinked tetrapeptide (A2pm->D-ala) (middle of chain) in the periplasm. Murein lytic transglycosylase (murein4px4p4p) (periplasm), encoded by WP_066590967.1 or mltB [WP_066591921_1] or I5Q81_RS03660 [WP_066593746_1] or mltA [WP_066594014_1].
- N-Acetyl-D-glucosamine(anhydrous)N-Acetylmuramyl-tetrapeptide + H2O -> L-alanine-D-glutamate-meso-2,6-diaminoheptanedioate-D-alanine + N-Acetyl-D-glucosamine(anhydrous)N-Acetylmuramic acid in the periplasm. N-Acetyl-D-glucosamine(anhydrous)N-Acetylmuramyl-tetrapeptide amidase (periplasm), encoded by I5Q81_RS10155 [WP_066590890_1].
- ATP [cytosol] + H2O [cytosol] + L-alanine-D-glutamate-meso-2,6-diaminoheptanedioate-D-alanine [periplasm] -> L-alanine-D-glutamate-meso-2,6-diaminoheptanedioate-D-alanine [cytosol] + ADP [cytosol] + H+ [cytosol] + Phosphate [cytosol]. Tetrapeptide (LalaDgluMdapDala) transport via ABC system (periplasm), no gene assigned.
- L-alanine-D-glutamate-meso-2,6-diaminoheptanedioate-D-alanine + H2O -> L-alanine-D-glutamate-meso-2,6-diaminoheptanedioate + D-Alanine in the cytosol. Tetrapeptide L,D-carboxypeptidase, encoded by WP_089275715.1.
- L-alanine-D-glutamate-meso-2,6-diaminoheptanedioate + ATP + UDP-N-acetylmuramate -> ADP + H+ + Phosphate + UDP-N-acetylmuramoyl-L-alanyl-D-gamma-glutamyl-meso-2,6-diaminopimelate in the cytosol. UDP-N-acetylmuramate:L-alanyl-gamma-D-glutamyl-meso-diaminopimelate ligase, encoded by mpl [WP_066595848_1].
- L-alanine-D-glutamate-meso-2,6-diaminoheptanedioate-D-alanine + ATP + UDP-N-acetylmuramate -> ADP + H+ + Phosphate + UDP-N-acetylmuramoyl-L-alanyl-D-gamma-glutamyl-meso-2,6-diaminopimelate-D-alanine in the cytosol. UDP-N-acetylmuramate:L-alanyl-gamma-D-glutamyl-meso-diaminopimelate-D-alanine ligase, encoded by mpl [WP_066595848_1].
- H2O + UDP-N-acetylmuramoyl-L-alanyl-D-gamma-glutamyl-meso-2,6-diaminopimelate-D-alanine -> D-Alanine + UDP-N-acetylmuramoyl-L-alanyl-D-gamma-glutamyl-meso-2,6-diaminopimelate in the cytosol. UDP-N-acetylmuramoyl-L-alanyl-D-gamma-glutamyl-meso-2,6-diaminopimelate-D-alanine L,D-carboxypeptidase, encoded by WP_089275715.1.
- N-Acetyl-D-glucosamine(anhydrous)N-Acetylmuramic acid [periplasm] + H+ [periplasm] -> N-Acetyl-D-glucosamine(anhydrous)N-Acetylmuramic acid [cytosol] + H+ [cytosol]. GlcNAc-anhMurNAc transport in via proton symport (periplasm), encoded by I5Q81_RS05895 [WP_066594480_1].
- N-Acetyl-D-glucosamine(anhydrous)N-Acetylmuramic acid + H2O -> N-Acetyl-D-glucosamine + 1,6-anhydrous-N-Acetylmuramate in the cytosol. N-Acetyl-D-glucosamine(anhydrous)N-Acetylmuramyl beta -1,4-N-acetylglucosaminidase, encoded by nagZ [WP_066591570_1].
- N-Acetyl-D-glucosamine + ATP -> N-Acetyl-D-glucosamine 6-phosphate + ADP + H+ in the cytosol. N-acetylglucosamine kinase (EC 2.7.1.59), no gene assigned.
- 1,6-anhydrous-N-Acetylmuramate + ATP + H2O -> N-acetylmuramate 6-phosphate + ADP + H+ in the cytosol. 1,6-anhydrous-N-Acetylmuramate kinase, encoded by I5Q81_RS08255 [WP_066595252_1].
- N-Acetyl-D-glucosamine(anhydrous)N-Acetylmuramyl-tetrapeptide [periplasm] + H+ [periplasm] -> N-Acetyl-D-glucosamine(anhydrous)N-Acetylmuramyl-tetrapeptide [cytosol] + H+ [cytosol]. GlcNAc-anhMurNAc tetrapeptide transport in via proton symport (periplasm), encoded by I5Q81_RS05895 [WP_066594480_1].
- N-Acetyl-D-glucosamine(anhydrous)N-Acetylmuramyl-tetrapeptide + H2O -> L-alanine-D-glutamate-meso-2,6-diaminoheptanedioate-D-alanine + N-Acetyl-D-glucosamine(anhydrous)N-Acetylmuramic acid in the cytosol. N-Acetyl-D-glucosamine(anhydrous)N-Acetylmuramyl-tetrapeptide amidase, encoded by ampD [WP_066595521_1].
- N-Acetyl-D-glucosamine(anhydrous)N-Acetylmuramyl-tetrapeptide + H2O -> D-Alanine + N-Acetyl-D-glucosamine(anhydrous)N-Acetylmuramyl-tripeptide in the cytosol. N-Acetyl-D-glucosamine(anhydrous)N-Acetylmuramyl-tetrapeptide L,D-carboxypeptidase, encoded by WP_089275715.1.
- N-Acetyl-D-glucosamine(anhydrous)N-Acetylmuramyl-tripeptide + H2O -> L-alanine-D-glutamate-meso-2,6-diaminoheptanedioate + N-Acetyl-D-glucosamine(anhydrous)N-Acetylmuramic acid in the cytosol. N-Acetyl-D-glucosamine(anhydrous)N-Acetylmuramyl-tripeptide amidase, encoded by ampD [WP_066595521_1].
- N-Acetyl-D-glucosamine(anhydrous)N-Acetylmuramyl-tripeptide + H2O -> N-Acetyl-D-glucosamine + 1,6-anhydrous-N-Acetylmuramyl-tripeptide in the cytosol. N-Acetyl-D-glucosamine(anhydrous)N-Acetylmuramyl-tripeptide beta -1,4-N-acetylglucosaminidase, encoded by nagZ [WP_066591570_1].
- 1,6-anhydrous-N-Acetylmuramyl-tripeptide + H2O -> L-alanine-D-glutamate-meso-2,6-diaminoheptanedioate + 1,6-anhydrous-N-Acetylmuramate in the cytosol. Anhydrous-N-Acetylmuramyl-tripeptide amidase, encoded by ampD [WP_066595521_1].
- N-Acetyl-D-glucosamine(anhydrous)N-Acetylmuramyl-tetrapeptide + H2O -> N-Acetyl-D-glucosamine + 1,6-anhydrous-N-Acetylmuramyl-tetrapeptide in the cytosol. N-Acetyl-D-glucosamine(anhydrous)N-Acetylmuramyl-tetrapeptide beta -1,4-N-acetylglucosaminidase, encoded by nagZ [WP_066591570_1].
- 1,6-anhydrous-N-Acetylmuramyl-tetrapeptide + H2O -> L-alanine-D-glutamate-meso-2,6-diaminoheptanedioate-D-alanine + 1,6-anhydrous-N-Acetylmuramate in the cytosol. Anhydrous-N-Acetylmuramyl-tetrapeptide amidase, encoded by ampD [WP_066595521_1].
- 1,6-anhydrous-N-Acetylmuramyl-tetrapeptide + H2O -> D-Alanine + 1,6-anhydrous-N-Acetylmuramyl-tripeptide in the cytosol. Anhydrous-N-Acetylmuramyl-tetrapeptide L,D-carboxypeptidase, encoded by WP_089275715.1.
- H2O + Two disacharide linked murein units, tetrapeptide corsslinked tetrapeptide (A2pm->D-ala) (middle of chain) -> Two linked disacharide tetrapeptide murein units (uncrosslinked, middle of chain) in the periplasm. Murein D,D-endopeptidase (murein4px4p) (periplasm), encoded by I5Q81_RS11850 [WP_066591463_1] or WP_084081631.1.
- Two linked disacharide tetrapeptide murein units (uncrosslinked, middle of chain) -> 2 N-Acetyl-D-glucosamine(anhydrous)N-Acetylmuramyl-tetrapeptide in the periplasm. Murein lytic transglycosylase (murein4p4p) (periplasm), encoded by WP_066590967.1 or mltB [WP_066591921_1] or I5Q81_RS03660 [WP_066593746_1] or mltA [WP_066594014_1].
- H2O + Two disacharide linked murein units, pentapeptide corsslinked tripeptide (A2pm->A2pm) (middle of chain) -> Two linked disacharide pentapeptide and tripeptide murein units (uncrosslinked, middle of chain) in the periplasm. Murein L,D-endopeptidase (murein5px3p) (periplasm), encoded by I5Q81_RS01335 [WP_066592714_1] or I5Q81_RS04570 [WP_066594045_1] or WP_084081532.1 or I5Q81_RS08260 [WP_084081573_1].
- Two linked disacharide tetrapeptide and tripeptide murein units (uncrosslinked, middle of chain) -> N-Acetyl-D-glucosamine(anhydrous)N-Acetylmuramyl-tripeptide + N-Acetyl-D-glucosamine(anhydrous)N-Acetylmuramyl-tetrapeptide in the periplasm. Murein lytic transglycosylase (murein4p3p) (periplasm), encoded by WP_066590967.1 or mltB [WP_066591921_1] or I5Q81_RS03660 [WP_066593746_1] or mltA [WP_066594014_1].
- N-Acetyl-D-glucosamine(anhydrous)N-Acetylmuramyl-tripeptide + H2O -> L-alanine-D-glutamate-meso-2,6-diaminoheptanedioate + N-Acetyl-D-glucosamine(anhydrous)N-Acetylmuramic acid in the periplasm. N-Acetyl-D-glucosamine(anhydrous)N-Acetylmuramyl-tripeptide amidase (periplasm), encoded by I5Q81_RS10155 [WP_066590890_1].
- ATP [cytosol] + H2O [cytosol] + L-alanine-D-glutamate-meso-2,6-diaminoheptanedioate [periplasm] -> L-alanine-D-glutamate-meso-2,6-diaminoheptanedioate [cytosol] + ADP [cytosol] + H+ [cytosol] + Phosphate [cytosol]. Tripeptide (LalaDgluMdap) transport via ABC system (periplasm), no gene assigned.
- N-Acetyl-D-glucosamine(anhydrous)N-Acetylmuramyl-tripeptide [periplasm] + H+ [periplasm] -> N-Acetyl-D-glucosamine(anhydrous)N-Acetylmuramyl-tripeptide [cytosol] + H+ [cytosol]. GlcNAc-anhMurNAc tripeptide transport in via proton symport (periplasm), encoded by I5Q81_RS05895 [WP_066594480_1].
- Two linked disacharide tripeptide murein units (uncrosslinked, middle of chain) -> 2 N-Acetyl-D-glucosamine(anhydrous)N-Acetylmuramyl-tripeptide in the periplasm. Murein lytic transglycosylase (murein3p3p) (periplasm), encoded by WP_066590967.1 or mltB [WP_066591921_1] or I5Q81_RS03660 [WP_066593746_1] or mltA [WP_066594014_1].